Organism: Homo sapiens
Category: Metabolic

Description
A triglyceride (TG, triacylglycerol, TAG, or triacylglyceride) is an ester derived from glycerol and three fatty acids. Triglycerides are the main constituents of body fat in humans and other animals, as well as vegetable fat. They are also present in the blood to enable the bidirectional transference of adipose fat and blood glucose from the liver, and are a major component of human skin oils. (Wikipedia) De novo biosynthesis of triglycerides is also known as the phosphatidic acid pathway, and it is mainly associated with the liver and adipose tissue. All membrane-localized enzymes are coloured dark green in the image. First, dihydroxyacetone phosphate (or glycerone phosphate) from glycolysis is used by the cytosolic enzyme glycerol-3-phosphate dehydrogenase [NAD(+)] to synthesize sn-glycerol 3-phosphate. Second, the mitochondrial outer membrane enzyme glycerol-3-phosphate acyltransferase esterifies an acyl-group to the sn-1 position of sn-glycerol 3-phosphate to form 1-acyl-sn-glycerol 3-phosphate (lysophosphatidic acid or LPA). The next three steps are localized to the endoplasmic reticulum membrane. The enzyme 1-acyl-sn-glycerol-3-phosphate acyltransferase converts LPA into phosphatidic acid (1,2-diacyl-sn-glycerol 3-phosphate) by esterifying an acyl-group to the sn-2 position of the glycerol backbone. Next, magnesium-dependent phosphatidate phosphatase catalyzes the conversion of phosphatidic acid into diacylglycerol. Last, the enzyme diacylglycerol O-acyltransferase synthesizes triacylglycerol from diacylglycerol and a fatty acyl-CoA.

Reactions
1. NADH + Dihydroxyacetone phosphate + Hydrogen Ion => NAD + Glycerol 3-phosphate; catalyst: Glycerol-3-phosphate dehydrogenase [NAD(+)], cytoplasmic (GPD1)
2. Tetracosanoyl-CoA + Glycerol 3-phosphate => Coenzyme A + LPA(24:0/0:0); catalyst: Glycerol-3-phosphate acyltransferase 1, mitochondrial (GPAM)
3. Dihomo-gamma-Linolenoyl-CoA + LPA(24:0/0:0) => Coenzyme A + PA(24:0/20:3(8Z,11Z,14Z)); catalyst: 1-acyl-sn-glycerol-3-phosphate acyltransferase alpha (AGPAT1)
4. Water + PA(24:0/20:3(8Z,11Z,14Z)) => DG(24:0/20:3(8Z,11Z,14Z)/0:0) + Phosphate; catalyst: Phosphatidate phosphatase LPIN1 (LPIN1)
5. DG(24:0/20:3(8Z,11Z,14Z)/0:0) + Erucoyl-CoA => Coenzyme A + TG(24:0/20:3(8Z,11Z,14Z)/22:1(13Z)); catalyst: Diacylglycerol O-acyltransferase 1 (DGAT1)

Linked pathways
Glycolysis via Dihydroxyacetone phosphate

Proteins
Glycerol-3-phosphate acyltransferase 1, mitochondrial (GPAM, Q9HCL2); Glycerol-3-phosphate dehydrogenase [NAD(+)], cytoplasmic (GPD1, P21695); 1-acyl-sn-glycerol-3-phosphate acyltransferase alpha (AGPAT1, Q99943); Diacylglycerol O-acyltransferase 1 (DGAT1, O75907); Phosphatidate phosphatase LPIN1 (LPIN1, Q14693)

Metabolites
Coenzyme A; DG(24:0/20:3(8Z,11Z,14Z)/0:0); Dihomo-gamma-Linolenoyl-CoA; Dihydroxyacetone phosphate; Erucoyl-CoA; Glycerol 3-phosphate; Hydrogen Ion; LPA(24:0/0:0); NAD; NADH; PA(24:0/20:3(8Z,11Z,14Z)); Phosphate; TG(24:0/20:3(8Z,11Z,14Z)/22:1(13Z)); Tetracosanoyl-CoA; Water

References
PMID 18238778, PMID 21873652, PMID 16214399, PMID 8944226, PMID 24549054, PMID 7772607, PMID 14702039, PMID 17974005

Pathway: De Novo Triacylglycerol Biosynthesis TG(24:0/20:3(8Z,11Z,14Z)/22:1(13Z)) (SMP0037035, PW037937)